Pyrimidine metabolism in an organism or community that the file does not name
Subsystem of SRR9206270.asm1 (Gibbons-Lab/2021_microbiome_course_data), a genome-scale metabolic model of an organism or community that the file does not name. It holds 20 reactions and 7 genes.
The model file names no subsystems; reactions are grouped by the subsystem or pathway that their identifiers have in BiGG, VMH, KEGG or MetaCyc, so a group may be only a fragment of its pathway.

- Cytidine + DATP -> CMP + DADP + H+ in the cytosol. DATP:cytidine 5'-phosphotransferase (EC 2.7.1.48), encoded by k141_53_12.
- DATP + Uridine -> DADP + H+ + UMP in the cytosol. DATP:uridine 5'-phosphotransferase (EC 2.7.1.48), encoded by k141_53_12.
- DCMP + H2O + H+ -> DUMP + Ammonium in the cytosol. DCMP deaminase (EC 3.5.4.12), encoded by k141_112_77 or k141_37_38.
- Cytidine + DGTP -> CMP + DGDP + H+ in the cytosol. DGTP:cytidine 5'-phosphotransferase (EC 2.7.1.48), encoded by k141_53_12.
- DGTP + Uridine -> DGDP + H+ + UMP in the cytosol. DGTP:uridine 5'-phosphotransferase (EC 2.7.1.48), encoded by k141_53_12.
- 5,6-dihydrouracil + H2O -> N-Carbamoyl-beta-alanine + H+ in the cytosol. Dihydropyrimidinase (EC 3.5.2.2), no gene assigned.
- N-Carbamoyl-beta-alanine + H2O + 2 H+ -> Beta-Alanine + CO2 + Ammonium in the cytosol. Beta-ureidopropionase (EC 3.5.1.6), encoded by k141_22_194.
- Cytidine + DTTP -> CMP + DTDP + H+ in the cytosol. DTTP:cytidine 5'-phosphotransferase (EC 2.7.1.48), encoded by k141_53_12.
- DTTP + Uridine -> DTDP + H+ + UMP in the cytosol. DTTP:uridine 5'-phosphotransferase (EC 2.7.1.48), encoded by k141_53_12.
- CTP + Reduced FMN -> DCTP + FMN C17H19N4O9P + H2O in the cytosol. RNTR3_2, encoded by k141_68_39.
- Cytidine + DCTP -> CMP + DCDP + H+ in the cytosol. DCTP:cytidine 5'-phosphotransferase (EC 2.7.1.48), encoded by k141_53_12.
- DCTP + Uridine -> DCDP + H+ + UMP in the cytosol. DCTP:uridine 5'-phosphotransferase (EC 2.7.1.48), encoded by k141_53_12.
- Reduced FMN + UTP -> DUTP + FMN C17H19N4O9P + H2O in the cytosol. RNTR4_2, encoded by k141_68_39.
- Cytidine + DUTP <-> CMP + DUDP + H+ in the cytosol. DUTP:cytidine 5'-phosphotransferase (EC 2.7.1.48), encoded by k141_53_12.
- DUTP + Uridine -> DUDP + H+ + UMP in the cytosol. DUTP:uridine 5'-phosphotransferase (EC 2.7.1.48), encoded by k141_53_12.
- Cytidine + UTP -> CMP + H+ + UDP in the cytosol. UTP:cytidine 5'-phosphotransferase (EC 2.7.1.48), encoded by k141_53_12.
- Uridine + UTP -> H+ + UDP + UMP in the cytosol. UTP:uridine 5'-phosphotransferase (EC 2.7.1.48), encoded by k141_53_12.
- Cytidine + ITP -> CMP + H+ + IDP in the cytosol. ITP:cytidine 5'-phosphotransferase (EC 2.7.1.48), encoded by k141_53_12 or k141_87_80.
- H+ + IDP + Phosphoenolpyruvate -> ITP + Pyruvate in the cytosol. Pyruvate kinase(5) (EC 2.7.1.40), encoded by k141_104_83.
- ITP + Uridine -> H+ + IDP + UMP in the cytosol. Uridine kinase (ITP:Uridine) (EC 2.7.1.48), encoded by k141_53_12 or k141_87_80.

Genes: k141_22_194, k141_53_12, k141_112_77, k141_37_38, k141_87_80, k141_104_83, k141_68_39